N-glycan degradation in Acinetobacter lwoffii NCTC 5866
Subsystem of AGORA2 Acinetobacter lwoffii NCTC 5866, a genome-scale metabolic model of Acinetobacter lwoffii NCTC 5866, version 2.01. It holds 4 reactions and 4 genes.

1. CMP-N-acetylneuraminate:alpha-N-acetylneuraminyl-2,3-beta-D-galactoside alpha-2,8-N-acetylneuraminyltransferase
   CMP-N-acetyl-beta-neuraminate(2-) + alpha-N-acetylneuraminosyl-(2->3)-beta-D-galactosyl-(1->4)-beta-D-glucosylceramide(1-) ⇌ CMP + GD3 + H+  (cytosol)
   Genes: P800_RS01110

2. CMP-N-acetylneuraminate:alpha-N-acetylneuraminyl-2,3-beta-D-galactoside alpha-2,8-N-acetylneuraminyltransferase
   alpha-N-Acetylneuraminyl-2,3-beta-D-galactosyl-R + CMP-N-acetyl-beta-neuraminate(2-) ⇌ alpha-N-Acetylneuraminyl-2,8-alpha-N-acetylneuraminyl-2,3-beta-D- galactosyl-R + CMP + H+  (cytosol)
   Genes: P800_RS01110

3. beta-L-galactose-1-phosphate phosphohydrolase
   D-galactopyranose 1-phosphate + H2O ⇌ L-Galactose + phosphate  (cytosol)
   Genes: otsB

4. UDP-alpha-D-galactose:D-galactosyl-(1->4)-beta-D-glucosyl-R 3-beta-galactosyltransferase
   D-Galactosyl-1,4-beta-D-glucosyl-R + UDP-D-galactose(2-) ⇌ D-Galactosyl-1,3-beta-D-galactosyl-1,4-beta-D-glucosyl-R + H+ + UDP  (cytosol)
   Genes: P800_RS05500 or lpxB